One subsystem of Lactobacillus ingluviei str. Autruche 4 (Tjmoutinho/Lactobacillus), a genome-scale metabolic model of Limosilactobacillus ingluviei str. Autruche 4: 8 reactions and 5 genes.
The model file names no subsystems; reactions are grouped by the subsystem or pathway that their identifiers have in BiGG, VMH, KEGG or MetaCyc, so a group may be only a fragment of its pathway.

- H2O + Taurochenodeoxycholate <=> Taurine + Chenodiol in the cytosol. chenodeoxycholoyltaurine amidohydrolase (EC 3.5.1.24, 3.5.1.74), encoded by 1203076_._3_._peg_._674 or 1203076_._3_._peg_._919.
- H2O + Taurocholate <=> Taurine + Cholate in the cytosol. Taurocholate amidohydrolase (EC 3.5.1.24), encoded by 1203076_._3_._peg_._674 or 1203076_._3_._peg_._919.
- H2O + Glycocholate <=> Glycine + Cholate in the cytosol. Glycocholate amidohydrolase (EC 3.5.1.24), encoded by 1203076_._3_._peg_._674 or 1203076_._3_._peg_._919.
- H2O + Glycochenodeoxycholate <=> Glycine + Chenodiol in the cytosol. Glycochenodeoxycholate amidohydrolase (EC 3.5.1.24), encoded by 1203076_._3_._peg_._674 or 1203076_._3_._peg_._919.
- Propionyl-CoA + Choloyl-CoA <=> CoA + 3alpha,7alpha,12alpha-Trihydroxy-5beta-24-oxocholestanoyl-CoA in the cytosol. 3alpha,7alpha,12alpha-trihydroxy-5beta-cholanoyl-CoA:propanoyl-CoA C-acyltransferase (EC 2.3.1.176), encoded by 1203076_._3_._peg_._1117 or 1203076_._3_._peg_._1850.
- NAD + 3alpha,7alpha,12alpha,24-Tetrahydroxy-5beta-cholestanoyl-CoA <=> NADH + H+ + 3alpha,7alpha,12alpha-Trihydroxy-5beta-24-oxocholestanoyl-CoA in the cytosol. 3alpha,7alpha,12alpha,24-tetrahydroxy-5beta-cholestanoyl-CoA:NAD+ oxidoreductase (EC 1.1.1.35), encoded by 1203076_._3_._peg_._342.
- NAD + 3alpha,7alpha,24-Trihydroxy-5beta-cholestanoyl-CoA <=> NADH + H+ + 3alpha,7alpha-Dihydroxy-5beta-24-oxocholestanoyl-CoA in the cytosol. 3alpha,7alpha,24-trihydroxy-5beta-cholestanoyl-CoA:NAD+ oxidoreductase (EC 1.1.1.35), encoded by 1203076_._3_._peg_._342.
- Propionyl-CoA + Chenodeoxycholoyl-CoA <=> CoA + 3alpha,7alpha-Dihydroxy-5beta-24-oxocholestanoyl-CoA in the cytosol. Propanoyl-CoA:acetyl-CoA C-acyltransferase (EC 2.3.1.176), encoded by 1203076_._3_._peg_._1117 or 1203076_._3_._peg_._1850.

Subsystem: Primary bile acid biosynthesis